Cardiolipin Biosynthesis CL(13:0/23:0/i-24:0/a-25:0) (SMP0195993)

Organism: Homo sapiens
Category: Metabolite Pathway / Metabolic

Description
Cardiolipin (CL) is an important component of the inner mitochondrial membrane where it constitutes about 20% of the total lipid composition. It is essential for the optimal function of numerous enzymes that are involved in mitochondrial energy metabolism (Wikipedia). Cardiolipin biosynthesis occurs mainly in the mitochondria, but there also exists an alternative synthesis route for CDP-diacylglycerol that takes place in the endoplasmic reticulum. This second route may supplement this pathway. All membrane-localized enzymes are coloured dark green in the image. First, dihydroxyacetone phosphate (or glycerone phosphate) from glycolysis is used by the cytosolic enzyme glycerol-3-phosphate dehydrogenase [NAD(+)] to synthesize sn-glycerol 3-phosphate. Second, the mitochondrial outer membrane enzyme glycerol-3-phosphate acyltransferase esterifies an acyl-group to the sn-1 position of sn-glycerol 3-phosphate to form 1-acyl-sn-glycerol 3-phosphate (lysophosphatidic acid or LPA). Third, the enzyme 1-acyl-sn-glycerol-3-phosphate acyltransferase converts LPA into phosphatidic acid (PA or 1,2-diacyl-sn-glycerol 3-phosphate) by esterifying an acyl-group to the sn-2 position of the glycerol backbone. PA is then transferred to the inner mitochondrial membrane to continue cardiolipin synthesis. Fourth, magnesium-dependent phosphatidate cytidylyltransferase catalyzes the conversion of PA into CDP-diacylglycerol. Fifth, CDP-diacylglycerol--glycerol-3-phosphate 3-phosphatidyltransferase synthesizes phosphatidylglycerophosphate (PGP). Sixth, phosphatidylglycerophosphatase and protein-tyrosine phosphatase dephosphorylates PGP to form phosphatidylglycerol (PG). Last, cardiolipin synthase catalyzes the synthesis of cardiolipin by transferring a phosphatidyl group from a second CDP-diacylglycerol to PG. It requires a divalent metal cation cofactor.

Reactions among these elements
1. Dihydroxyacetone phosphate + NADH => Glycerol 3-phosphate + NAD; enzyme: Glycerol-3-phosphate dehydrogenase [NAD(+)], cytoplasmic (GPD1)

Proteins
Glycerol-3-phosphate dehydrogenase [NAD(+)], cytoplasmic (GPD1, P21695); 1-Acyl-sn-glycerol-3-phosphate acyltransferase epsilon (AGPAT5, Q9NUQ2); Phosphatidate cytidylyltransferase 2 (CDS2, O95674); CDP-diacylglycerol--glycerol-3-phosphate 3-phosphatidyltransferase, mitochondrial (PGS1, Q32NB8); Phosphatidylglycerophosphatase and protein-tyrosine phosphatase 1 (PTPMT1, Q8WUK0); Cardiolipin synthase (CRLS1, Q9UJA2); Glycerol-3-phosphate acyltransferase

Genes in the diagram
GPAM

Metabolites
CDP-DG(i-24:0/a-25:0); Coenzyme A; Cytidine monophosphate; Cytidine triphosphate; Dihydroxyacetone phosphate; Glycerol 3-phosphate; Hydrogen Ion; NAD; NADH; PG(16:0/16:0); Phosphate; Pyrophosphate; Tridecanoyl-CoA; Water

References
PMID 16678169, PMID 21173190, PMID 22409430, PMID 18238778, PMID 16460752, PMID 24549054, PMID 7772607, PMID 14702039, PMID 17974005